Cardiolipin Biosynthesis CL(a-15:0/17:0/22:0/i-22:0) (SMP0302519)

Organism: Mus musculus
Category: Metabolite Pathway / Metabolic

Summary:
Cardiolipin (CL) is an important component of the inner mitochondrial membrane where it constitutes about 20% of the total lipid composition. It is essential for the optimal function of numerous enzymes that are involved in mitochondrial energy metabolism (Wikipedia). Cardiolipin biosynthesis occurs mainly in the mitochondria, but there also exists an alternative synthesis route for CDP-diacylglycerol that takes place in the endoplasmic reticulum. This second route may supplement this pathway. All membrane-localized enzymes are coloured dark green in the image. First, dihydroxyacetone phosphate (or glycerone phosphate) from glycolysis is used by the cytosolic enzyme glycerol-3-phosphate dehydrogenase [NAD(+)] to synthesize sn-glycerol 3-phosphate. Second, the mitochondrial outer membrane enzyme glycerol-3-phosphate acyltransferase esterifies an acyl-group to the sn-1 position of sn-glycerol 3-phosphate to form 1-acyl-sn-glycerol 3-phosphate (lysophosphatidic acid or LPA). Third, the enzyme 1-acyl-sn-glycerol-3-phosphate acyltransferase converts LPA into phosphatidic acid (PA or 1,2-diacyl-sn-glycerol 3-phosphate) by esterifying an acyl-group to the sn-2 position of the glycerol backbone. PA is then transferred to the inner mitochondrial membrane to continue cardiolipin synthesis. Fourth, magnesium-dependent phosphatidate cytidylyltransferase catalyzes the conversion of PA into CDP-diacylglycerol. Fifth, CDP-diacylglycerol--glycerol-3-phosphate 3-phosphatidyltransferase synthesizes phosphatidylglycerophosphate (PGP). Sixth, phosphatidylglycerophosphatase and protein-tyrosine phosphatase dephosphorylates PGP to form phosphatidylglycerol (PG). Last, cardiolipin synthase catalyzes the synthesis of cardiolipin by transferring a phosphatidyl group from a second CDP-diacylglycerol to PG. It requires a divalent metal cation cofactor.

References:
PMID 3027100, PMID 3755721, PMID 3015943, PMID 1721057, PMID 16682971, PMID 16141072